Lysine metabolism in an organism or community that the file does not name
Subsystem of iUMN146_1321 (pascalaldo/bigg_models_data), a genome-scale metabolic model of an organism or community that the file does not name. It holds 3 reactions and 3 genes.
The model file names no subsystems; reactions are grouped by the subsystem or pathway that their identifiers have in BiGG, VMH, KEGG or MetaCyc, so a group may be only a fragment of its pathway.

- 2 H2O + NAD+ + Piperideine → 5-Aminopentanoate + H+ + NADH in the cytosol. Piperideine dehydrogenase (EC 1.5.1), encoded by UM146_00725.
- H2O + NAD+ + 5-Oxopentanoate ⇌ Glutarate + 2 H+ + NADH in the cytosol. glutarate-semialdehyde:NAD+ oxidoreductase (EC 1.2.1.20), encoded by UM146_03285.
- ATP + CoA + Glutarate → ADP + Glutaryl-CoA + Phosphate in the cytosol. glutaryl-CoA synthetase (EC 6.2.1.6), encoded by UM146_13980.

Genes: UM146_00725, UM146_03285, UM146_13980